superpathway of hyoscyamine and scopolamine biosynthesis in an organism or community that the file does not name
Subsystem of metaCycRxns (SysBioChalmers/RAVEN), a genome-scale metabolic model of an organism or community that the file does not name. It holds 8 reactions.

1. RXN-8254, EC 2.3.1.185
   (R)-Phenyllactyl-CoA + Tropine → CoA + Littorine

2. rxn12081
   Littorine → Daturine

3. L-Hyoscyamine,2-oxoglytarate:oxygen oxidoreductase, EC 1.14.11.11
   2-Oxoglutarate + Daturine + O2 → CO2 + (6S)-Hydroxyhyoscyamine + Succinate

4. (6S)-6-Hydroxyhyoscyamine,2-oxoglutarate oxidoreductase, EC 1.14.20.13
   2-Oxoglutarate + (6S)-Hydroxyhyoscyamine + O2 → CO2 + H+ + Scopolamine + Succinate + H2O

5. rxn11675
   CO2 + 1-Methylpyrrolinium → Hygrine

6. RXN-8251
   Hygrine → UNKNOWN

7. RXN-8253
   UNKNOWN → Tropinone

8. pseudotropine:NADP+ 3-oxidoreductase, EC 1.1.1.206
   NADP + Tropine ⇌ NADPH + H+ + Tropinone